Organism: Homo sapiens
Category: Metabolic

Summary:
A triglyceride (TG, triacylglycerol, TAG, or triacylglyceride) is an ester derived from glycerol and three fatty acids. Triglycerides are the main constituents of body fat in humans and other animals, as well as vegetable fat. They are also present in the blood to enable the bidirectional transference of adipose fat and blood glucose from the liver, and are a major component of human skin oils. (Wikipedia) De novo biosynthesis of triglycerides is also known as the phosphatidic acid pathway, and it is mainly associated with the liver and adipose tissue. All membrane-localized enzymes are coloured dark green in the image. First, dihydroxyacetone phosphate (or glycerone phosphate) from glycolysis is used by the cytosolic enzyme glycerol-3-phosphate dehydrogenase [NAD(+)] to synthesize sn-glycerol 3-phosphate. Second, the mitochondrial outer membrane enzyme glycerol-3-phosphate acyltransferase esterifies an acyl-group to the sn-1 position of sn-glycerol 3-phosphate to form 1-acyl-sn-glycerol 3-phosphate (lysophosphatidic acid or LPA). The next three steps are localized to the endoplasmic reticulum membrane. The enzyme 1-acyl-sn-glycerol-3-phosphate acyltransferase converts LPA into phosphatidic acid (1,2-diacyl-sn-glycerol 3-phosphate) by esterifying an acyl-group to the sn-2 position of the glycerol backbone. Next, magnesium-dependent phosphatidate phosphatase catalyzes the conversion of phosphatidic acid into diacylglycerol. Last, the enzyme diacylglycerol O-acyltransferase synthesizes triacylglycerol from diacylglycerol and a fatty acyl-CoA.

Reactions and transport:
1. NADH + Dihydroxyacetone phosphate + Hydrogen Ion => NAD + Glycerol 3-phosphate; enzyme: Glycerol-3-phosphate dehydrogenase [NAD(+)], cytoplasmic (GPD1)
2. Octanoyl-CoA + Glycerol 3-phosphate => Coenzyme A + LPA(8:0/0:0); enzyme: Glycerol-3-phosphate acyltransferase 1, mitochondrial (GPAM)
3. LPA(8:0/0:0) + Eicosanoyl-CoA => Coenzyme A + PA(8:0/20:0); enzyme: 1-acyl-sn-glycerol-3-phosphate acyltransferase alpha (AGPAT1)
4. PA(8:0/20:0) + Water => DG(8:0/20:0/0:0) + Phosphate; enzyme: Phosphatidate phosphatase LPIN1 (LPIN1)
5. DG(8:0/20:0/0:0) + Pentadecanoyl-CoA => Coenzyme A + TG(8:0/20:0/15:0); enzyme: Diacylglycerol O-acyltransferase 1 (DGAT1)

Linked pathways:
Glycolysis via Dihydroxyacetone phosphate

Proteins:
Glycerol-3-phosphate acyltransferase 1, mitochondrial (GPAM, Q9HCL2); Glycerol-3-phosphate dehydrogenase [NAD(+)], cytoplasmic (GPD1, P21695); 1-acyl-sn-glycerol-3-phosphate acyltransferase alpha (AGPAT1, Q99943); Diacylglycerol O-acyltransferase 1 (DGAT1, O75907); Phosphatidate phosphatase LPIN1 (LPIN1, Q14693)

Metabolites:
Coenzyme A; DG(8:0/20:0/0:0); Dihydroxyacetone phosphate; Eicosanoyl-CoA; Glycerol 3-phosphate; Hydrogen Ion; LPA(8:0/0:0); NAD; NADH; Octanoyl-CoA; PA(8:0/20:0); Pentadecanoyl-CoA; Phosphate; TG(8:0/20:0/15:0); Water

References:
PMID 18238778, PMID 21873652, PMID 16214399, PMID 8944226, PMID 24549054, PMID 7772607, PMID 14702039, PMID 17974005

Pathway: De Novo Triacylglycerol Biosynthesis TG(8:0/20:0/15:0) (SMP0026906, PW027781)